Reactions with no subsystem in Gottschalkia acidurici 9a (part 1 of 2)
Subsystem of KBase model GCF_000299355.1, a genome-scale metabolic model of Gottschalkia acidurici 9a. It holds 221 reactions and 166 genes.

- CoA + Myristoyl-ACP <-> Myristoyl-CoA + ACP in the cytosol. [Acyl-carrier-protein] acetyltransferase, encoded by CURI_RS08175.
- Glycerol-3-phosphate + Myristoyl-CoA -> CoA + 1-tetradecanoyl-sn-glycerol 3-phosphate in the cytosol. myristoyl-glycerol-3-phosphate O-acyltransferase (EC 2.3.1.15), encoded by CURI_RS08585 and CURI_RS08190.
- H+ + Myristoyl-CoA + 1-tetradecanoyl-sn-glycerol 3-phosphate -> CoA + 1,2-ditetradecanoyl-sn-glycerol 3-phosphate in the cytosol. myristoyl-1-acylglycerol-3-phosphate O-acyltransferase (EC 2.3.1.51), encoded by CURI_RS07220 and CURI_RS13275.
- CoA + H+ + Octodecanoyl-ACP <-> strcoa + ACP in the cytosol. stearyl-ACP:[acyl-carrier-protein] transferase (EC 2.3.1.3), encoded by CURI_RS08175.
- H+ + strcoa + 1-octadecanoyl-sn-glycerol 3-phosphate -> CoA + 1,2-dioctadecanoyl-sn-glycerol 3-phosphate in the cytosol. stearoyl-1-acylglycerol-3-phosphate O-acyltransferase (EC 2.3.1.51), encoded by CURI_RS07220 and CURI_RS13275.
- CoA + 2 H+ + 13-methyl-tetra-decanoyl-ACP <-> fa3coa + ACP in the cytosol. 13-methyl-tetra-decanoyl-ACP:[acyl-carrier-protein] transferase (EC 2.3.1.0), encoded by CURI_RS08175.
- Glycerol-3-phosphate + fa3coa -> CoA + 1-isopentadecanoyl-sn-glycerol 3-phosphate in the cytosol. isopentadecanoyl-glycerol-3-phosphate O-acyltransferase (EC 2.3.1.15), encoded by CURI_RS08585 and CURI_RS08190.
- fa3coa + 1-isopentadecanoyl-sn-glycerol 3-phosphate -> CoA + H+ + 1,2-diisopentadecanoyl-sn-glycerol 3-phosphate in the cytosol. isopentadecanoyl-1-acylglycerol-3-phosphate O-acyltransferase (EC 2.3.1.51), encoded by CURI_RS07220 and CURI_RS13275.
- ATP + 1,2-Diisopentadecanoyl-sn-glycerol <-> ADP + 1,2-diisopentadecanoyl-sn-glycerol 3-phosphate in the cytosol. isopentadecanoyl-Diacylglycerol kinase (EC 2.7.1.107), encoded by CURI_RS09075.
- CTP + 1,2-diisopentadecanoyl-sn-glycerol 3-phosphate <-> PPi + H+ + CDP-1,2-diisopentadecanoylglycerol in the cytosol. isopentadecanoyl-phosphatidate cytidylyltransferase (EC 2.7.7.41), encoded by CURI_RS07835.
- Glycerol-3-phosphate + CDP-1,2-diisopentadecanoylglycerol <-> CMP + Diisopentadecanoylphosphatidylglycerophosphate in the cytosol. isopentadecanoyl-CDPdiacylglycerol:sn-glycerol-3-phosphate 3-phosphatidyltransferase (EC 2.7.8.5), encoded by CURI_RS07720 and CURI_RS04135 and CURI_RS02595.
- H2O + Diisopentadecanoylphosphatidylglycerophosphate -> Phosphate + H+ + Diisopentadecanoylphosphatidylglycerol in the cytosol. isopentadecanoyl-Phosphatidylglycerophosphate phosphohydrolase (EC 3.1.3.27), encoded by CURI_RS03210.
- 2 Diisopentadecanoylphosphatidylglycerol <-> Glycerol + Isopentadecanoylcardiolipin (B. subtilis) in the cytosol. isopentadecanoyl-cardiolipin synthase, encoded by CURI_RS10855.
- 2 Phosphatidylglycerol dioctadecanoyl <-> Glycerol + Stearoylcardiolipin (B. subtilis) in the cytosol. stearoyl-cardiolipin synthase, encoded by CURI_RS10855.
- 2 Diisoheptadecanoylphosphatidylglycerol <-> Glycerol + Isoheptadecanoylcardiolipin (B. subtilis) in the cytosol. isoheptadecanoyl-cardiolipin synthase, encoded by CURI_RS10855.
- 2 Dianteisoheptadecanoylphosphatidylglycerol <-> Glycerol + Anteisoheptadecanoylcardiolipin (B. subtilis) in the cytosol. anteisoheptadecanoyl-cardiolipin synthase, encoded by CURI_RS10855.
- 2 Phosphatidylglycerol ditetradecanoyl <-> Glycerol + Myristoylcardiolipin (B. subtilis) in the cytosol. myristoyl-cardiolipin synthase, encoded by CURI_RS10855.
- 2 Diisohexadecanoylphosphatidylglycerol <-> Glycerol + Isohexadecanoylcardiolipin (B. subtilis) in the cytosol. isohexadecanoyl-cardiolipin synthase, encoded by CURI_RS10855.
- 2 Phosphatidylglycerol dihexadecanoyl <-> Glycerol + Palmitoylcardiolipin (B. subtilis) in the cytosol. palmitoyl-cardiolipin synthase, encoded by CURI_RS10855.
- 2 Diisotetradecanoylphosphatidylglycerol <-> Glycerol + Isotetradecanoylcardiolipin (B. subtilis) in the cytosol. isotetradecanoyl-cardiolipin synthase, encoded by CURI_RS10855.
- 2 Dianteisopentadecanoylphosphatidylglycerol <-> Glycerol + Anteisopentadecanoylcardiolipin (B. subtilis) in the cytosol. anteisopentadecanoyl-cardiolipin synthase, encoded by CURI_RS10855.
- 41.2914 ATP + 0.00793966 NAD + 0.00793966 NADP + 0.00793966 CoA + 0.00793966 FAD + 0.00793966 Pyridoxal phosphate + 0.00793966 S-Adenosyl-L-methionine + 0.261005 L-Glutamate + 0.00793966 Heme + 0.00793966 Mn2+ + 0.409331 Glycine + 0.00793966 Zn2+ + 0.267561 L-Alanine + 0.0424026 GTP + 0.323695 L-Lysine + 0.148326 L-Aspartate + 0.00793966 GSH + 0.00793966 Sulfate + 0.193398 L-Arginine + 0.0261242 CTP + 0.261005 L-Glutamine + 0.216753 L-Serine + 0.00793966 TPP + 0.00793966 Cu2+ + 0.113498 L-Methionine + 0.0282247 UTP + 0.00793966 Ca2+ + 0.0544956 L-Tryptophan + 0.176189 L-Phenylalanine + 41.257 H+ + 0.11104 L-Tyrosine + 0.056954 L-Cysteine + 0.00793966 Tetrahydrofolate + 0.00793966 Cl- + 0.34746 L-Leucine + 0.0188422 dATP + 0.00793966 Putrescine + 0.0819482 L-Histidine + 0.161028 L-Proline + 0.148326 L-Asparagine + 0.00793966 Co2+ + 0.307716 L-Valine + 0.186842 L-Threonine + 0.00793966 Calomide + 0.00793966 10-Formyltetrahydrofolate + 0.00793966 K+ + 0.00793966 Riboflavin + 0.00803681 dGTP + 0.00793966 Mg + 0.00793966 Spermidine + 0.270429 L-Isoleucine + 0.00793966 5-Methyltetrahydrofolate + 0.00803681 dCTP + 0.0188422 TTP + 0.00793966 Siroheme + 0.00180606 Bactoprenyl diphosphate + 0.00793966 Fe2+ + 0.00793966 fe3 + 0.00180606 tcam + 0.00793966 ACP + 0.00793966 2-Demethylmenaquinone 8 + 0.00793966 Menaquinone 8 + 0.00858713 phosphatidylethanolamine dioctadecanoyl + 0.00858713 Phosphatidylglycerol dioctadecanoyl + 0.00793966 Ubiquinone-8 + 0.00180606 Peptidoglycan polymer (n subunits) + 0.00180606 glycerol teichoic acid (n=45), linked, unsubstituted + 0.00180606 glycerol teichoic acid (n=45), linked, D-ala substituted + 0.00180606 glycerol teichoic acid (n=45), linked, glucose substituted + 0.00858713 Diisoheptadecanoylphosphatidylethanolamine + 0.00858713 Dianteisoheptadecanoylphosphatidylethanolamine + 0.00858713 Diisoheptadecanoylphosphatidylglycerol + 0.00858713 Dianteisoheptadecanoylphosphatidylglycerol + 0.00180606 Stearoyllipoteichoic acid (n=24), linked, unsubstituted + 0.00180606 Isoheptadecanoyllipoteichoic acid (n=24), linked, unsubstituted + 0.00180606 Anteisoheptadecanoyllipoteichoic acid (n=24), linked, unsubstituted + 0.00180606 Stearoyllipoteichoic acid (n=24), linked, glucose substituted + 0.00180606 Isoheptadecanoyllipoteichoic acid (n=24), linked, glucose substituted + 0.00180606 Anteisoheptadecanoyllipoteichoic acid (n=24), linked, glucose substituted + 0.00180606 Stearoyllipoteichoic acid (n=24), linked, N-acetyl-D-glucosamine + 0.00180606 Isoheptadecanoyllipoteichoic acid (n=24), linked, N-acetyl-D-glucosamine + 0.00180606 Anteisoheptadecanoyllipoteichoic acid (n=24), linked, N-acetyl-D-glucosamine + 0.00180606 Stearoyllipoteichoic acid (n=24), linked, D-alanine substituted + 0.00180606 Isoheptadecanoyllipoteichoic acid (n=24), linked, D-alanine substituted + 0.00180606 Anteisoheptadecanoyllipoteichoic acid (n=24), linked, D-alanine substituted + 0.00858713 Stearoylcardiolipin (B. subtilis) + 0.00858713 Isoheptadecanoylcardiolipin (B. subtilis) + 0.00858713 Anteisoheptadecanoylcardiolipin (B. subtilis) + Protein biosynthesis + DNA replication + RNA transcription -> 45.354 H2O + 41.257 ADP + 41.2491 Phosphate + 0.184904 PPi + 0.00793966 Dimethylbenzimidazole + 0.00793966 Cobinamide + Biomass + 0.00793966 apo-ACP + 0.00722423 Peptidoglycan polymer (n-1 subunits) in the cytosol. GramPositiveBiomass auto biomass, no gene assigned.
- Undecaprenyl-diphospho-N-acetylmuramoyl--N-acetylglucosamine-L-ala-D-glu-meso-2-6-diaminopimeloyl-D-ala-D-ala + Peptidoglycan polymer (n-1 subunits) <-> Bactoprenyl diphosphate + Peptidoglycan polymer (n subunits) in the cytosol. Peptidoglycan subunit synthesis, encoded by CURI_RS05235.
- Prenol-45n teichoic acid-alanine substituted + Peptidoglycan polymer (n-1 subunits) -> H+ + Undecaprenylphosphate + glycerol teichoic acid (n=45), linked, D-ala substituted in the cytosol. Teichoic acid (D-alanine substituted) export (EC 3.6.3.40), no gene assigned.
- Prenol-45n teichoic acid + Peptidoglycan polymer (n-1 subunits) -> H+ + Undecaprenylphosphate + glycerol teichoic acid (n=45), linked, unsubstituted in the cytosol. Teichoic acid (unsubstituted) export (EC 3.6.3.40), no gene assigned.
- Prenol-45n teichoic acid-glucose substituted + Peptidoglycan polymer (n-1 subunits) -> H+ + Undecaprenylphosphate + glycerol teichoic acid (n=45), linked, glucose substituted in the cytosol. Teichoic acid (glucose substituted) export (EC 3.6.3.40), no gene assigned.
- L-Serine + CDP-1,2-diisopentadecanoylglycerol -> CMP + 2 H+ + Diisopentadecanoylphosphatidylserine in the cytosol. isopentadecanoyl-CDPdiacylglycerol-serine O-phosphatidyltransferase (EC 2.7.8.8), encoded by CURI_RS05390.
- 2 H+ + Diisopentadecanoylphosphatidylserine <-> CO2 + Diisopentadecanoylphosphatidylethanolamine in the cytosol. isopentadecanoyl-phosphatidylserine decarboxylase (EC 4.1.1.65), encoded by CURI_RS04210.
- 2-Methylbutyryl-CoA + ACP <-> CoA + H+ + 2-methylbutyryl-ACP in the cytosol. 2-methylbutanoyl-CoA:[acyl-carrier-protein] transferase (EC 2.3.1.0), encoded by CURI_RS08175.
- Malonyl-acyl-carrierprotein- + 2-methylbutyryl-ACP -> CO2 + ACP + 4-methyl-3-oxo-hexanoyl-ACP in the cytosol. 4-methyl-3-oxo-hexanoyl-ACP:malonyl-[acyl-carrier-protein] C-acyltransferase (decarboxylating) (EC 2.3.1.0), encoded by CURI_RS08185 and CURI_RS08160.
- Isobutyryl-CoA + ACP <-> CoA + H+ + isobutyryl-ACP in the cytosol. 2-methylpropionyl-CoA:[acyl-carrier-protein] transferase (EC 2.3.1.0), encoded by CURI_RS08175.
- Malonyl-acyl-carrierprotein- + isobutyryl-ACP -> CO2 + ACP + 4-methyl-3-oxo-pentanoyl-ACP in the cytosol. 2-methylpropionyl-ACP:malonyl-[acyl-carrier-protein] C-acyltransferase (decarboxylating) (EC 2.3.1.0), encoded by CURI_RS08185 and CURI_RS08160.
- CoA + 2 H+ + 14-methyl-hexa-decanoyl-ACP <-> fa12coa + ACP in the cytosol. 14-methyl-hexa-decanoyl-ACP:[acyl-carrier-protein] transferase (EC 2.3.1.0), encoded by CURI_RS08175.
- fa12coa + 1-anteisoheptadecanoyl-sn-glycerol 3-phosphate -> CoA + H+ + 1,2-dianteisoheptadecanoyl-sn-glycerol 3-phosphate in the cytosol. anteisoheptadecanoyl-1-acylglycerol-3-phosphate O-acyltransferase (EC 2.3.1.51), encoded by CURI_RS07220 and CURI_RS13275.
- ATP + 1,2-Dianteisoheptadecanoyl-sn-glycerol <-> ADP + 1,2-dianteisoheptadecanoyl-sn-glycerol 3-phosphate in the cytosol. anteisoheptadecanoyl-Diacylglycerol kinase (EC 2.7.1.107), encoded by CURI_RS09075.
- CTP + 1,2-dianteisoheptadecanoyl-sn-glycerol 3-phosphate <-> PPi + H+ + CDP-1,2-dianteisoheptadecanoylglycerol in the cytosol. anteisoheptadecanoyl-phosphatidate cytidylyltransferase (EC 2.7.7.41), encoded by CURI_RS07835.
- L-Serine + CDP-1,2-dianteisoheptadecanoylglycerol -> CMP + 2 H+ + Dianteisoheptadecanoylphosphatidylserine in the cytosol. anteisoheptadecanoyl-CDPdiacylglycerol-serine O-phosphatidyltransferase (EC 2.7.8.8), encoded by CURI_RS05390.
- 2 H+ + Dianteisoheptadecanoylphosphatidylserine <-> CO2 + Dianteisoheptadecanoylphosphatidylethanolamine in the cytosol. anteisoheptadecanoyl-phosphatidylserine decarboxylase (EC 4.1.1.65), encoded by CURI_RS04210.
- Glycerol-3-phosphate + CDP-1,2-dianteisoheptadecanoylglycerol <-> CMP + Dianteisoheptadecanoylphosphatidylglycerophosphate in the cytosol. anteisoheptadecanoyl-CDPdiacylglycerol:sn-glycerol-3-phosphate 3-phosphatidyltransferase (EC 2.7.8.5), encoded by CURI_RS07720 and CURI_RS04135 and CURI_RS02595.
- H2O + Dianteisoheptadecanoylphosphatidylglycerophosphate -> Phosphate + H+ + Dianteisoheptadecanoylphosphatidylglycerol in the cytosol. anteisoheptadecanoyl-Phosphatidylglycerophosphate phosphohydrolase (EC 3.1.3.27), encoded by CURI_RS03210.
- Glycerol-3-phosphate + fa12coa -> CoA + 1-anteisoheptadecanoyl-sn-glycerol 3-phosphate in the cytosol. anteisoheptadecanoyl-glycerol-3-phosphate O-acyltransferase (EC 2.3.1.15), encoded by CURI_RS08585 and CURI_RS08190.
- CoA + 2 H+ + 12-methyl-tetra-decanoyl-ACP <-> fa4coa + ACP in the cytosol. 12-methyl-tetra-decanoyl-ACP:[acyl-carrier-protein] transferase (EC 2.3.1.0), encoded by CURI_RS08175.
- Glycerol-3-phosphate + fa4coa -> CoA + 1-anteisopentadecanoyl-sn-glycerol 3-phosphate in the cytosol. anteisopentadecanoyl-glycerol-3-phosphate O-acyltransferase (EC 2.3.1.15), encoded by CURI_RS08585 and CURI_RS08190.
- fa4coa + 1-anteisopentadecanoyl-sn-glycerol 3-phosphate -> CoA + H+ + 1,2-dianteisopentadecanoyl-sn-glycerol 3-phosphate in the cytosol. anteisopentadecanoyl-1-acylglycerol-3-phosphate O-acyltransferase (EC 2.3.1.51), encoded by CURI_RS07220 and CURI_RS13275.
- CTP + 1,2-dianteisopentadecanoyl-sn-glycerol 3-phosphate <-> PPi + H+ + CDP-1,2-dianteisopentadecanoylglycerol in the cytosol. anteisopentadecanoyl-phosphatidate cytidylyltransferase (EC 2.7.7.41), encoded by CURI_RS07835.
- L-Serine + CDP-1,2-dianteisopentadecanoylglycerol -> CMP + 2 H+ + Dianteisopentadecanoylphosphatidylserine in the cytosol. anteisopentadecanoyl-CDPdiacylglycerol-serine O-phosphatidyltransferase (EC 2.7.8.8), encoded by CURI_RS05390.
- 2 H+ + Dianteisopentadecanoylphosphatidylserine <-> CO2 + Dianteisopentadecanoylphosphatidylethanolamine in the cytosol. anteisopentadecanoyl-phosphatidylserine decarboxylase (EC 4.1.1.65), encoded by CURI_RS04210.
- Glycerol-3-phosphate + CDP-1,2-dianteisopentadecanoylglycerol <-> CMP + Dianteisopentadecanoylphosphatidylglycerophosphate in the cytosol. anteisopentadecanoyl-CDPdiacylglycerol:sn-glycerol-3-phosphate 3-phosphatidyltransferase (EC 2.7.8.5), encoded by CURI_RS07720 and CURI_RS04135 and CURI_RS02595.
- H2O + Dianteisopentadecanoylphosphatidylglycerophosphate -> Phosphate + H+ + Dianteisopentadecanoylphosphatidylglycerol in the cytosol. anteisopentadecanoyl-Phosphatidylglycerophosphate phosphohydrolase (EC 3.1.3.27), encoded by CURI_RS03210.
- ATP + 1,2-Dianteisopentadecanoyl-sn-glycerol <-> ADP + 1,2-dianteisopentadecanoyl-sn-glycerol 3-phosphate in the cytosol. anteisopentadecanoyl-Diacylglycerol kinase (EC 2.7.1.107), encoded by CURI_RS09075.
- CoA + 2 H+ + 12-methyl-tridecanoyl-ACP <-> fa1coa + ACP in the cytosol. 12-methyl-tridecanoyl-ACP:[acyl-carrier-protein] transferase (EC 2.3.1.0), encoded by CURI_RS08175.
- fa1coa + 1-isotetradecanoyl-sn-glycerol 3-phosphate -> CoA + H+ + 1,2-diisotetradecanoyl-sn-glycerol 3-phosphate in the cytosol. isotetradecanoyl-1-acylglycerol-3-phosphate O-acyltransferase (EC 2.3.1.51), encoded by CURI_RS07220 and CURI_RS13275.
- CTP + 1,2-diisotetradecanoyl-sn-glycerol 3-phosphate <-> PPi + H+ + CDP-1,2-diisotetradecanoylglycerol in the cytosol. isotetradecanoyl-phosphatidate cytidylyltransferase (EC 2.7.7.41), encoded by CURI_RS07835.
- L-Serine + CDP-1,2-diisotetradecanoylglycerol -> CMP + 2 H+ + Diisotetradecanoylphosphatidylserine in the cytosol. isotetradecanoyl-CDPdiacylglycerol-serine O-phosphatidyltransferase (EC 2.7.8.8), encoded by CURI_RS05390.
- 2 H+ + Diisotetradecanoylphosphatidylserine <-> CO2 + Diisotetradecanoylphosphatidylethanolamine in the cytosol. isotetradecanoyl-phosphatidylserine decarboxylase (EC 4.1.1.65), encoded by CURI_RS04210.
- Glycerol-3-phosphate + CDP-1,2-diisotetradecanoylglycerol <-> CMP + Diisotetradecanoylphosphatidylglycerophosphate in the cytosol. isotetradecanoyl-CDPdiacylglycerol:sn-glycerol-3-phosphate 3-phosphatidyltransferase (EC 2.7.8.5), encoded by CURI_RS07720 and CURI_RS04135 and CURI_RS02595.
- H2O + Diisotetradecanoylphosphatidylglycerophosphate -> Phosphate + H+ + Diisotetradecanoylphosphatidylglycerol in the cytosol. isotetradecanoyl-Phosphatidylglycerophosphate phosphohydrolase (EC 3.1.3.27), encoded by CURI_RS03210.
- ATP + 1,2-Diisotetradecanoyl-sn-glycerol <-> ADP + 1,2-diisotetradecanoyl-sn-glycerol 3-phosphate in the cytosol. isotetradecanoyl-Diacylglycerol kinase (EC 2.7.1.107), encoded by CURI_RS09075.
- Glycerol-3-phosphate + fa1coa -> CoA + 1-isotetradecanoyl-sn-glycerol 3-phosphate in the cytosol. isotetradecanoyl-glycerol-3-phosphate O-acyltransferase (EC 2.3.1.15), encoded by CURI_RS08585 and CURI_RS08190.
- CoA + 2 H+ + 15-methyl-hexa-decanoyl-ACP <-> fa11coa + ACP in the cytosol. 15-methyl-hexa-decanoyl-ACP:[acyl-carrier-protein] transferase (EC 2.3.1.0), encoded by CURI_RS08175.
- Glycerol-3-phosphate + fa11coa -> CoA + 1-isoheptadecanoyl-sn-glycerol 3-phosphate in the cytosol. isoheptadecanoyl-glycerol-3-phosphate O-acyltransferase (EC 2.3.1.15), encoded by CURI_RS08585 and CURI_RS08190.
- fa11coa + 1-isoheptadecanoyl-sn-glycerol 3-phosphate -> CoA + H+ + 1,2-diisoheptadecanoyl-sn-glycerol 3-phosphate in the cytosol. isoheptadecanoyl-1-acylglycerol-3-phosphate O-acyltransferase (EC 2.3.1.51), encoded by CURI_RS07220 and CURI_RS13275.
- ATP + 1,2-Diisoheptadecanoyl-sn-glycerol <-> ADP + 1,2-diisoheptadecanoyl-sn-glycerol 3-phosphate in the cytosol. isoheptadecanoyl-Diacylglycerol kinase (EC 2.7.1.107), encoded by CURI_RS09075.
- CTP + 1,2-diisoheptadecanoyl-sn-glycerol 3-phosphate <-> PPi + H+ + CDP-1,2-diisoheptadecanoylglycerol in the cytosol. isoheptadecanoyl-phosphatidate cytidylyltransferase (EC 2.7.7.41), encoded by CURI_RS07835.
- L-Serine + CDP-1,2-diisoheptadecanoylglycerol -> CMP + 2 H+ + Diisoheptadecanoylphosphatidylserine in the cytosol. isoheptadecanoyl-CDPdiacylglycerol-serine O-phosphatidyltransferase (EC 2.7.8.8), encoded by CURI_RS05390.
- 2 H+ + Diisoheptadecanoylphosphatidylserine <-> CO2 + Diisoheptadecanoylphosphatidylethanolamine in the cytosol. isoheptadecanoyl-phosphatidylserine decarboxylase (EC 4.1.1.65), encoded by CURI_RS04210.
- Glycerol-3-phosphate + CDP-1,2-diisoheptadecanoylglycerol <-> CMP + Diisoheptadecanoylphosphatidylglycerophosphate in the cytosol. isoheptadecanoyl-CDPdiacylglycerol:sn-glycerol-3-phosphate 3-phosphatidyltransferase (EC 2.7.8.5), encoded by CURI_RS07720 and CURI_RS04135 and CURI_RS02595.
- H2O + Diisoheptadecanoylphosphatidylglycerophosphate -> Phosphate + H+ + Diisoheptadecanoylphosphatidylglycerol in the cytosol. isoheptadecanoyl-Phosphatidylglycerophosphate phosphohydrolase (EC 3.1.3.27), encoded by CURI_RS03210.
- CoA + 2 H+ + 14-methyl-pentadecanoyl-ACP <-> fa6coa + ACP in the cytosol. 14-methyl-pentadecanoyl-ACP:[acyl-carrier-protein] transferase (EC 2.3.1.0), encoded by CURI_RS08175.
- fa6coa + 1-isohexadecanoyl-sn-glycerol 3-phosphate -> CoA + H+ + 1,2-diisohexadecanoyl-sn-glycerol 3-phosphate in the cytosol. isohexadecanoyl-1-acylglycerol-3-phosphate O-acyltransferase (EC 2.3.1.51), encoded by CURI_RS07220 and CURI_RS13275.
- CTP + 1,2-diisohexadecanoyl-sn-glycerol 3-phosphate <-> PPi + H+ + CDP-1,2-diisohexadecanoylglycerol in the cytosol. isohexadecanoyl-phosphatidate cytidylyltransferase (EC 2.7.7.41), encoded by CURI_RS07835.
- L-Serine + CDP-1,2-diisohexadecanoylglycerol -> CMP + 2 H+ + Diisohexadecanoylphosphatidylserine in the cytosol. isohexadecanoyl-CDPdiacylglycerol-serine O-phosphatidyltransferase (EC 2.7.8.8), encoded by CURI_RS05390.
- 2 H+ + Diisohexadecanoylphosphatidylserine <-> CO2 + Diisohexadecanoylphosphatidylethanolamine in the cytosol. isohexadecanoyl-phosphatidylserine decarboxylase (EC 4.1.1.65), encoded by CURI_RS04210.
- Glycerol-3-phosphate + CDP-1,2-diisohexadecanoylglycerol <-> CMP + Diisohexadecanoylphosphatidylglycerophosphate in the cytosol. isohexadecanoyl-CDPdiacylglycerol:sn-glycerol-3-phosphate 3-phosphatidyltransferase (EC 2.7.8.5), encoded by CURI_RS07720 and CURI_RS04135 and CURI_RS02595.
- H2O + Diisohexadecanoylphosphatidylglycerophosphate -> Phosphate + H+ + Diisohexadecanoylphosphatidylglycerol in the cytosol. isohexadecanoyl-Phosphatidylglycerophosphate phosphohydrolase (EC 3.1.3.27), encoded by CURI_RS03210.
- ATP + 1,2-Diisohexadecanoyl-sn-glycerol <-> ADP + 1,2-diisohexadecanoyl-sn-glycerol 3-phosphate in the cytosol. isohexadecanoyl-Diacylglycerol kinase (EC 2.7.1.107), encoded by CURI_RS09075.
- Glycerol-3-phosphate + fa6coa -> CoA + 1-isohexadecanoyl-sn-glycerol 3-phosphate in the cytosol. isohexadecanoyl-glycerol-3-phosphate O-acyltransferase (EC 2.3.1.15), encoded by CURI_RS08585 and CURI_RS08190.
- Isovaleryl-CoA + ACP <-> CoA + H+ + isovaleryl-ACP in the cytosol. 3-methylbutanoyl-CoA:[acyl-carrier-protein] transferase (EC 2.3.1.0), encoded by CURI_RS08175.
- Malonyl-acyl-carrierprotein- + isovaleryl-ACP -> CO2 + ACP + 5-methyl-3-oxo-hexanoyl-ACP in the cytosol. 3-methylbutanoyl-ACP:malonyl-[acyl-carrier-protein] C-acyltransferase (decarboxylating) (EC 2.3.1.0), encoded by CURI_RS08185 and CURI_RS08160.
- NADPH + H+ + 5-methyl-3-oxo-hexanoyl-ACP <-> NADP + 5-methyl-3-hydroxy-hexanoyl-ACP in the cytosol. 5-methyl-3-oxo-hexanoyl-ACP:NADP+ oxidoreductase (EC 1.1.1.0), encoded by CURI_RS11725 and CURI_RS05690 and CURI_RS09495 and CURI_RS10055 and CURI_RS05025 and CURI_RS08170.
- 5-methyl-3-hydroxy-hexanoyl-ACP -> H2O + 5-methyl-trans-hex-2-enoyl-ACP in the cytosol. 5-methyl-3-hydroxy-hexanoyl-ACP hydro-lyase (EC 4.2.1.0), no gene assigned.
- NADH + H+ + 5-methyl-trans-hex-2-enoyl-ACP -> NAD + 5-methyl-hexanoyl-ACP in the cytosol. 5-methyl-trans-hex-2-enoyl-ACP:NAD+ oxidoreductase (A-specific) (EC 1.3.1.0), no gene assigned.
- Malonyl-acyl-carrierprotein- + 5-methyl-hexanoyl-ACP -> CO2 + ACP + 7-methyl-3-oxo-octanoyl-ACP in the cytosol. 5-methyl-hexanoyl-ACP:malonyl-[acyl-carrier-protein] C-acyltransferase (decarboxylating) (EC 2.3.1.0), encoded by CURI_RS08185 and CURI_RS08160.
- NADPH + H+ + 7-methyl-3-oxo-octanoyl-ACP <-> NADP + 7-methyl-3-hydroxy-octanoyl-ACP in the cytosol. 7-methyl-3-oxo-octanoyl-ACP:NADP+ oxidoreductase (EC 1.1.1.0), encoded by CURI_RS11725 and CURI_RS05690 and CURI_RS09495 and CURI_RS05025 and CURI_RS10055 and CURI_RS08170.
- 7-methyl-3-hydroxy-octanoyl-ACP -> H2O + 7-methyl-trans-oct-2-enoyl-ACP in the cytosol. 7-methyl-3-hydroxy-octanoyl-ACP hydro-lyase (EC 4.2.1.0), no gene assigned.
- NADH + H+ + 7-methyl-trans-oct-2-enoyl-ACP -> NAD + 7-methyl-octanoyl-ACP in the cytosol. 7-methyl-trans-oct-2-enoyl-ACP:NAD+ oxidoreductase (A-specific) (EC 1.3.1.0), no gene assigned.
- Malonyl-acyl-carrierprotein- + 7-methyl-octanoyl-ACP -> CO2 + ACP + 9-methyl-3-oxo-decanoyl-ACP in the cytosol. 7-methyl-octanoyl-ACP:malonyl-[acyl-carrier-protein] C-acyltransferase (decarboxylating) (EC 2.3.1.0), encoded by CURI_RS08185 and CURI_RS08160.
- NADPH + H+ + 9-methyl-3-oxo-decanoyl-ACP <-> NADP + 9-methyl-3-hydroxy-decanoyl-ACP in the cytosol. 9-methyl-3-oxo-decanoyl-ACP:NADP+ oxidoreductase (EC 1.1.1.0), encoded by CURI_RS11725 and CURI_RS05690 and CURI_RS09495 and CURI_RS05025 and CURI_RS10055 and CURI_RS08170.
- 9-methyl-3-hydroxy-decanoyl-ACP -> H2O + 9-methyl-trans-dec-2-enoyl-ACP in the cytosol. 9-methyl-3-hydroxy-decanoyl-ACP hydro-lyase (EC 4.2.1.0), no gene assigned.
- NADH + H+ + 9-methyl-trans-dec-2-enoyl-ACP -> NAD + 9-methyl-decanoyl-ACP in the cytosol. 9-methyl-trans-dec-2-enoyl-ACP:NAD+ oxidoreductase (A-specific) (EC 1.3.1.0), no gene assigned.
- Malonyl-acyl-carrierprotein- + 9-methyl-decanoyl-ACP -> CO2 + ACP + 11-methyl-3-oxo-dodecanoyl-ACP in the cytosol. 9-methyl-decanoyl-ACP:malonyl-[acyl-carrier-protein] C-acyltransferase (decarboxylating) (EC 2.3.1.0), encoded by CURI_RS08185 and CURI_RS08160.
- NADPH + H+ + 11-methyl-3-oxo-dodecanoyl-ACP <-> NADP + 11-methyl-3-hydroxy-dodecanoyl-ACP in the cytosol. 11-methyl-3-oxo-dodecanoyl-ACP:NADP+ oxidoreductase (EC 1.1.1.0), encoded by CURI_RS11725 and CURI_RS05690 and CURI_RS09495 and CURI_RS05025 and CURI_RS10055 and CURI_RS08170.
- 11-methyl-3-hydroxy-dodecanoyl-ACP -> H2O + 11-methyl-trans-dodec-2-enoyl-ACP in the cytosol. 11-methyl-3-hydroxy-dodecanoyl-ACP hydro-lyase (EC 4.2.1.0), no gene assigned.
- NADH + H+ + 11-methyl-trans-dodec-2-enoyl-ACP -> NAD + 11-methyl-dodecanoyl-ACP in the cytosol. 11-methyl-trans-dodec-2-enoyl-ACP:NAD+ oxidoreductase (A-specific) (EC 1.3.1.0), no gene assigned.
- Malonyl-acyl-carrierprotein- + 11-methyl-dodecanoyl-ACP -> CO2 + ACP + 13-methyl-3-oxo-tetra-decanoyl-ACP in the cytosol. 11-methyl-dodecanoyl-ACP:malonyl-[acyl-carrier-protein] C-acyltransferase (decarboxylating) (EC 2.3.1.0), encoded by CURI_RS08185 and CURI_RS08160.
- NADPH + H+ + 13-methyl-3-oxo-tetra-decanoyl-ACP <-> NADP + 13-methyl-3-hydroxy-tetra-decanoyl-ACP in the cytosol. 13-methyl-3-oxo-tetra-decanoyl-ACP:NADP+ oxidoreductase (EC 1.1.1.0), encoded by CURI_RS11725 and CURI_RS05690 and CURI_RS09495 and CURI_RS05025 and CURI_RS10055 and CURI_RS08170.
- 13-methyl-3-hydroxy-tetra-decanoyl-ACP -> H2O + 13-methyl-trans-tetra-dec-2-enoyl-ACP in the cytosol. 13-methyl-3-hydroxy-tetra-decanoyl-ACP hydro-lyase (EC 4.2.1.0), no gene assigned.
- NADH + H+ + 13-methyl-trans-tetra-dec-2-enoyl-ACP -> NAD + 13-methyl-tetra-decanoyl-ACP in the cytosol. 13-methyl-trans-tetra-dec-2-enoyl-ACP:NAD+ oxidoreductase (A-specific) (EC 1.3.1.0), no gene assigned.
- Malonyl-acyl-carrierprotein- + 13-methyl-tetra-decanoyl-ACP -> CO2 + ACP + 15-methyl-3-oxo-hexa-decanoyl-ACP in the cytosol. 13-methyl-tetra-decanoyl-ACP:malonyl-[acyl-carrier-protein] C-acyltransferase (decarboxylating) (EC 2.3.1.0), encoded by CURI_RS08185 and CURI_RS08160.
- NADPH + H+ + 15-methyl-3-oxo-hexa-decanoyl-ACP <-> NADP + 15-methyl-3-hydroxy-hexa-decanoyl-ACP in the cytosol. 15-methyl-3-oxo-hexa-decanoyl-ACP:NADP+ oxidoreductase (EC 1.1.1.0), encoded by CURI_RS11725 and CURI_RS05690 and CURI_RS09495 and CURI_RS05025 and CURI_RS10055 and CURI_RS08170.
- 15-methyl-3-hydroxy-hexa-decanoyl-ACP -> H2O + 15-methyl-trans-hexa-dec-2-enoyl-ACP in the cytosol. 15-methyl-3-hydroxy-hexa-decanoyl-ACP hydro-lyase (EC 4.2.1.0), no gene assigned.
- NADH + H+ + 15-methyl-trans-hexa-dec-2-enoyl-ACP -> NAD + 15-methyl-hexa-decanoyl-ACP in the cytosol. 15-methyl-trans-hexa-dec-2-enoyl-ACP:NAD+ oxidoreductase (A-specific) (EC 1.3.1.0), no gene assigned.
- NADPH + H+ + 4-methyl-3-oxo-pentanoyl-ACP <-> NADP + 4-methyl-3-hydroxy-pentanoyl-ACP in the cytosol. 4-methyl-3-oxo-pentanoyl-ACP:NADP+ oxidoreductase (EC 1.1.1.0), encoded by CURI_RS11725 and CURI_RS05690 and CURI_RS09495 and CURI_RS10055 and CURI_RS05025 and CURI_RS08170.
- NADPH + H+ + 4-methyl-3-oxo-hexanoyl-ACP <-> NADP + 4-methyl-3-hydroxy-hexanoyl-ACP in the cytosol. 4-methyl-3-oxo-hexanoyl-ACP:NADP+ oxidoreductase (EC 1.1.1.0), encoded by CURI_RS11725 and CURI_RS05690 and CURI_RS09495 and CURI_RS05025 and CURI_RS10055 and CURI_RS08170.
- 4-methyl-3-hydroxy-hexanoyl-ACP -> H2O + 4-methyl-trans-hex-2-enoyl-ACP in the cytosol. 4-methyl-3-hydroxy-hexanoyl-ACP hydro-lyase (EC 4.2.1.0), no gene assigned.
- NADH + H+ + 4-methyl-trans-hex-2-enoyl-ACP -> NAD + 4-methyl-hexanoyl-ACP in the cytosol. 4-methyl-trans-hex-2-enoyl-ACP:NAD+ oxidoreductase (A-specific) (EC 1.3.1.0), no gene assigned.